Organism: Saccharomyces cerevisiae
Category: Metabolite Pathway / Metabolic

Description
The biosynthesis of cardiolipin (CL) begins in the endoplasmic reticulum. Glycerone phosphate interacts with an NADPH resulting in the release of NADP and glycerol 3-phosphate. Glycerol 3-phosphate reacts with glycerol-3-phosphate O-acyltransferase resulting in the release of 1-acyl-sn-glycerol 3-phosphate (lysophosphatidic acid or LysoPA). The resulting compound reacts with an acyl-CoA via lysophosphatidate acyltransferase, resulting in the release of a phosphatidic acid (PA or 1,2-diacyl-sn-glycerol 3-phosphate). Phosphatidic acid is transported to the mitochondrial outer membrane. Once in, it gets transported into the mitochondrial inner membrane. The phosphatidic acid reacts with cytidine triphosphate through a phosphatidate cytidyltransferase resulting in the release of a CDP-diacylglycerol (CDP-DG). The resulting compound reacts with a glycerol 3-phosphate through a CDP-diacylglycerol-glycerol-3-phosphate 3-phosphatidyltransferase resulting in the release of cytidine monophosphate and phosphatidylglycerophosphate (PGP). PGP reacts with phosphatidylglycerophosphatase GEP4 resulting in the release of phosphatidylglycerol (PG). PG reacts with a CDP-DG through a cardiolipin synthase resulting in the release of CL and cytidine monophosphate. Cardiolipin remodelling begins with the removal of an acyl chain to form 1-monolysocardiolipin (1-MLCL) via the lipase Cld1p. This is followed by the enzyme Taz1p transferring an acyl chain from a phospholipid (e.g. phosphatidylcholine) to reform cardiolipin.

Steps
1. Hydrogen Ion + Glycerone phosphate + NADPH => NADP + Glycerol 3-phosphate
2. (2E)-Hexadecenoyl-CoA + Glycerol 3-phosphate => Coenzyme A + 1-palmitoylglycerol 3-phosphate; catalyst: Glycerol-3-phosphate O-acyltransferase (GPT2, SCT1)
3. Palmityl-CoA + 1-palmitoylglycerol 3-phosphate => Coenzyme A + PA(14:0/16:1(11Z)); catalyst: oleoyl-CoA: lysophosphatidate acyltransferase (LOA1, ALE1, TGL4, SLC1, TGL5)
4. Transport: PA(14:0/16:1(11Z)) [Mitochondrial Outer Membrane] => PA(14:0/16:1(11Z)) [Inner Membrane]; transporter: Ups1/Mdm35p heterodimer (UPS1, MDM35)
5. Transport: PA(14:0/16:1(11Z)) [Endoplasmic Reticulum] => PA(14:0/16:1(11Z)) [Mitochondrial Outer Membrane]; transporter: ERMES COMPLEX (MMM1, MDM12, MDM10, MDM34)
6. PA(14:0/16:1(11Z)) + Cytidine triphosphate + Hydrogen Ion => CDP-DG(14:0/16:1(11Z)) + Pyrophosphate; catalyst: Phosphatidate cytidylyltransferase (CDS1, TAM41); EC 2.7.7.41
7. CDP-DG(14:0/16:1(11Z)) + Glycerol 3-phosphate => Cytidine monophosphate + Hydrogen Ion + PGP(14:0/16:1(11Z)); catalyst: CDP-diacylglycerol--glycerol-3-phosphate 3-phosphatidyltransferase (PGS1); EC 2.7.8.5
8. Water + PGP(14:0/16:1(11Z)) => PG(14:0/16:1(11Z)) + Phosphate; catalyst: Phosphatidylglycerophosphatase GEP4, mitochondrial (GEP4); EC 3.1.3.27
9. PG(14:0/16:1(11Z)) + CDP-DG(20:0/20:0) => Cytidine monophosphate + CL(14:0/16:1(11Z)/20:0/20:0) + Hydrogen Ion; catalyst: Cardiolipin synthase (CMP-forming) (CRD1); EC 2.7.8.41
10. CL(14:0/16:1(11Z)/20:0/20:0) => CL(14:0/16:1(11Z)/20:0/20:0) (the change is not specified)
11. CL(14:0/16:1(11Z)/20:0/20:0) => 1-MLCL(0:0/16:0/16:0/16:0); catalyst: lipase Cldp1 (CENPK1137D_3078)
12. 1-MLCL(0:0/16:0/16:0/16:0) => 2-MLCL(16:0/16:0/16:0/0:0)
13. 2-MLCL(16:0/16:0/16:0/0:0) => 2-MLCL(16:0/16:0/16:0/0:0) (the change is not specified)
14. 2-MLCL(16:0/16:0/16:0/0:0) => CL(14:0/16:1(11Z)/20:0/20:0); catalyst: transacylase Taz1p (CENPK1137D_1833)

Proteins
Glycerol-3-phosphate O-acyltransferase 2 (GPT2, P36148); Glycerol-3-phosphate O-acyltransferase 1 (SCT1, P32784); acyl-CoA:lyso-phospholipid acyltransferase (ALE1, Q08548); Probable 1-acyl-sn-glycerol-3-phosphate acyltransferase (SLC1, P33333); Lipase 4 (TGL4, P36165); Lysophosphatidic acid:oleoyl-CoA acyltransferase 1 (LOA1, Q06508); Lipase 5 (TGL5, Q12043); CDP-diacylglycerol--glycerol-3-phosphate 3-phosphatidyltransferase (PGS1, P25578); Phosphatidate cytidylyltransferase, mitochondrial (TAM41, P53230); Phosphatidylglycerophosphatase GEP4, mitochondrial (GEP4, P38812); Protein UPS1, mitochondrial (UPS1, Q05776); Mitochondrial distribution and morphology protein 34 (MDM34, P53083); Phosphatidate cytidylyltransferase (CDS1, P38221); Mitochondrial distribution and morphology protein 35 (MDM35, O60200); Maintenance of mitochondrial morphology protein 1 (MMM1, P41800); Mitochondrial distribution and morphology protein 10 (MDM10, P18409); Mitochondrial distribution and morphology protein 12 (MDM12, Q92328); Cardiolipin synthase (CMP-forming) (CRD1, Q07560); lipase Cldp1 (CENPK1137D_3078, N1P9W4); transacylase Taz1p (CENPK1137D_1833, N1NWI7)

Metabolites
(2E)-Hexadecenoyl-CoA; 1-MLCL(0:0/16:0/16:0/16:0); 1-palmitoylglycerol 3-phosphate; 2-MLCL(16:0/16:0/16:0/0:0); CDP-DG(14:0/16:1(11Z)); CDP-DG(20:0/20:0); CL(14:0/16:1(11Z)/20:0/20:0); Coenzyme A; Cytidine monophosphate; Cytidine triphosphate; Glycerol 3-phosphate; Glycerone phosphate; Hydrogen Ion; NADP; NADPH; PA(14:0/16:1(11Z)); PG(14:0/16:1(11Z)); PGP(14:0/16:1(11Z)); Palmityl-CoA; Phosphate; Pyrophosphate; Water

References
PMID 8196651, PMID 7961476, PMID 15210723, PMID 7476212, PMID 8789261, PMID 9169874, PMID 11544256, PMID 8196765, PMID 24374639, PMID 7608137, PMID 1332308, PMID 8972579, PMID 8203164

Pathway: Cardiolipin Biosynthesis CL(14:0/16:1(11Z)/20:0/20:0) (SMP0008270, PW009128)